A KEGG organism pathway
Organism: Thermococcus aggregans (Prokaryotes > Archaea > Methanobacteriota > Thermococcus)
Genes are placed on KEGG's reference pathway by orthology. The organism may not use every step.
Only part of this genome's gene assignments is listed here.

[Reactions]
- Sulfate => Adenylyl sulfate. ATP + Sulfate <=> Diphosphate + Adenylyl sulfate (R00529, EC 2.7.7.4). Catalysed by sulfate adenylyltransferase: sat (NF865_02060).
- Adenylyl sulfate => 3'-Phosphoadenylyl sulfate. ATP + Adenylyl sulfate <=> ADP + 3'-Phosphoadenylyl sulfate (R00509, EC 2.7.1.25). Catalysed by adenylylsulfate kinase: cysC (NF865_02085).
- Links Hydrogen sulfide and Sulfur. Hydrogen sulfide + NAD+ <=> Sulfur + NADH + H+ (R10419, EC 1.8.1.18). Catalysed by CoA-dependent NAD(P)H sulfur oxidoreductase: cdr (NF865_01480).
- Links Hydrogen sulfide and Sulfur. Hydrogen sulfide + NADP+ <=> Sulfur + NADPH + H+ (R10438, EC 1.8.1.18). Catalysed by CoA-dependent NAD(P)H sulfur oxidoreductase: cdr.

The pathway described above: Sulfur cycle - Thermococcus aggregans
KEGG pathway tagg01320
Class: Pathway map

[Modules complete in this genome]
- Sulfur reduction, sulfur => sulfide (M00986)
